Path2Models BMID000000141564: Zeatin biosynthesis
Organism: Haemophilus influenzae (strain 10810)
1 reaction and 1 gene.
The model assigns no subsystems; reactions are grouped by the KEGG pathway of their KEGG reaction, so a group may be only a fragment of its pathway. Arrows are two-way because the pipeline did not curate directions.

1. delta2-isopentenyl-diphosphate:tRNA isopentenyltransferase, EC 2.5.1.75, 2.5.1.8
   Dimethylallyl diphosphate + polynucleotide <-> diphosphate(3-) + tRNA containing 6-isopentenyladenosine  (intracellular)
   Genes: HIB_00610